Heme synthesis in Eisenbergiella nov ERR2221109
Subsystem of AGORA2 Eisenbergiella nov ERR2221109, a genome-scale metabolic model of Eisenbergiella nov ERR2221109, version 2.01. It holds 5 reactions and 5 genes.

- Coproporphyrinogen III + 2 H+ + O2 => 2 CO2 + 2 H2O + Protoporphyrinogen IX in the cytosol. Coproporphyrinogen Oxidase (O2 Required) (EC 1.3.3.3), encoded by ERR2221109.contigs.RAST.CDS.4767. Rhea 18260; KEGG R03220; MetaNetX MNXR96880.
- L-Glutamate 1-semialdehyde <=> 5-Amino-4-oxopentanoate in the cytosol. glutamate-1-semialdehyde aminotransferase (EC 5.4.3.8), encoded by ERR2221109.contigs.RAST.CDS.3847. MetaNetX MNXR2422.
- 2 5-Amino-4-oxopentanoate => 2 H2O + H+ + Porphobilinogen in the cytosol. Porphobilinogen Synthase (EC 4.2.1.24), encoded by ERR2221109.contigs.RAST.CDS.3848. Rhea 24067; KEGG R00036; MetaNetX MNXR103095.
- H2O + 4 Porphobilinogen => Hydroxymethylbilane + 4 Ammonium in the cytosol. Hydroxymethylbilane Synthase (EC 2.5.1.61, 4.3.1.8), encoded by ERR2221109.contigs.RAST.CDS.3850. Rhea 13188; KEGG R00084; MetaNetX MNXR100658.
- Hydroxymethylbilane => H2O + Uroporphyrinogen III in the cytosol. Uroporphyrinogen-Iii Synthase (EC 4.2.1.75), encoded by ERR2221109.contigs.RAST.CDS.3849. KEGG R03165; MetaNetX MNXR105139.